A KEGG organism pathway
Organism: Chlamydia psittaci RD1 (Prokaryotes > Bacteria > Chlamydiota > Chlamydia)
Derived from the reference map by orthology, which does not show that the pathway is active here.

Genes
  Cpsi_4901: putative amino acid permease [K20265]
  Cpsi_4801: putative Crp/Fnr-family transcriptional regulator [K10914]
  ribD (Cpsi_8811): riboflavin biosynthesis protein RibD [K11752; EC 3.5.4.26, 1.1.1.193]
  Cpsi_5341: membrane transport protein, solute-binding component [K15580]
  Cpsi_5871: putative peptide ABC transport system permease protein [K15581]
  Cpsi_5881: putative peptide ABC transport system permease protein [K15582]
  Cpsi_5901: putative peptide ATP-binding component of ABC transporter [K15583]
  Cpsi_5891: putative peptide ABC transporter [K10823]
  Cpsi_1531: putative transport protein [K02035]
  Cpsi_5851: putative ABC transporter peptide periplasmic-binding lipoprotein [K02035]
  Cpsi_5841: putative ABC transporter peptide periplasmic binding lipoprotein [K02035]
  Cpsi_5861: putative peptide ABC transporter substrate-binding component [K02035]
  Cpsi_1541: putative transport protein [K02033]
  Cpsi_1551: putative transport protein [K02034]
  dppD (Cpsi_0701): putative peptide ABC transport ATP-binding protein [K02031]
  Cpsi_0691: putative peptide ABC transport ATP-binding protein [K02032]
  Cpsi_4641: putative lipoprotein [K03217]
  Cpsi_1911: putative protein export protein [K12257]
  Cpsi_6811: conserved membrane protein [K03073]
  Cpsi_3141: putative membrane translocase [K03075]
  secY (Cpsi_1221): putative preprotein translocase SecY subunit [K03076]
  Cpsi_8661: conserved membrane protein [K03210]
  secA (Cpsi_9111): preprotein translocase SecA subunit [K03070; EC 7.4.2.8]
  Cpsi_7731: putative cell division protein [K03110]
  ffh (Cpsi_6421): signal recognition particle protein [K03106; EC 3.6.5.4]

The pathway described above: Quorum sensing - Chlamydia psittaci RD1
KEGG pathway chr02024
Class: Cellular Processes > Cellular community - prokaryotes
